Purine synthesis in Lachnoclostridium nov ERR1022392
Subsystem of AGORA2 Lachnoclostridium nov ERR1022392, a genome-scale metabolic model of Lachnoclostridium nov ERR1022392, version 2.01. It holds 10 reactions and 9 genes.
Reactions are grouped by the subsystem they have in other AGORA2 strains.

reaction | equation | compartment | EC | gene rule | PMID
ADSL1r: adenylsuccinate lyase | N6-(1,2-Dicarboxyethyl)-AMP <-> AMP + Fumarate | cytoplasm | 4.3.2.2 | ERR1022392.contigs.RAST.CDS.1444 | -
ADSL2r: adenylosuccinate lyase | (S)-2-[5-Amino-1-(5-phospho-D-ribosyl)imidazole-4-carboxamido]succinate <-> 5-Amino-1-(5-Phospho-D-ribosyl)imidazole-4-carboxamide + Fumarate | cytoplasm | 4.3.2.2 | ERR1022392.contigs.RAST.CDS.1444 | -
AICART: Phosphoribosylaminoimidazolecarboxamide Formyltransferase | 10-Formyltetrahydrofolate + 5-Amino-1-(5-Phospho-D-ribosyl)imidazole-4-carboxamide <-> 5-Formamido-1-(5-phospho-D-ribosyl)imidazole-4-carboxamide + 5,6,7,8-Tetrahydrofolate | cytoplasm | 2.1.2.3 | ERR1022392.contigs.RAST.CDS.1101 and ERR1022392.contigs.RAST.CDS.1101 | -
IMPC: IMP Cyclohydrolase | H2O + IMP <-> 5-Formamido-1-(5-phospho-D-ribosyl)imidazole-4-carboxamide | cytoplasm | 2.1.2.3, 3.5.4.10 | ERR1022392.contigs.RAST.CDS.1101 and ERR1022392.contigs.RAST.CDS.1101 | -
GLUPRT: Glutamine Phosphoribosyldiphosphate Amidotransferase | L-glutamine + H2O + 5-Phospho-alpha-D-ribose 1-diphosphate -> L-glutamate + Diphosphate + 5-Phospho-beta-D-ribosylamine | cytoplasm | 2.4.2.14 | ERR1022392.contigs.RAST.CDS.1362 or ERR1022392.contigs.RAST.CDS.1443 | -
PRAGS: phosphoribosylglycinamide synthetase | ATP + Glycine + 5-Phospho-beta-D-ribosylamine -> ADP + N1-(5-Phospho-D-ribosyl)glycinamide + H+ + phosphate | cytoplasm | 6.3.4.13 | ERR1022392.contigs.RAST.CDS.4472 | -
GARFTi: phosphoribosylglycinamide formyltransferase, irreversible | 10-Formyltetrahydrofolate + N1-(5-Phospho-D-ribosyl)glycinamide -> N2-Formyl-N1-(5-phospho-D-ribosyl)glycinamide + H+ + 5,6,7,8-Tetrahydrofolate | cytoplasm | 2.1.2.2 | ERR1022392.contigs.RAST.CDS.4473 | -
PRAIS: phosphoribosylaminoimidazole synthase | ATP + 2-(Formamido)-N1-(5-phospho-D-ribosyl)acetamidine -> ADP + 5-amino-1-(5-phospho-D-ribosyl)imidazole + 2 H+ + phosphate | cytoplasm | 6.3.3.1 | ERR1022392.contigs.RAST.CDS.4474 | -
AIRC4: Phosphoribosylaminoimidazole carboxylase | 5-amino-1-(5-phospho-D-ribosyl)imidazole + ATP + Bicarbonate -> 5-amino-1-(5-phospho-D-ribosyl)imidazole-4-carboxylate + ADP + H+ + phosphate | cytoplasm | 4.1.1.21 | unknown gene and ERR1022392.contigs.RAST.CDS.4475 | -
PRASCSi: phosphoribosylaminoimidazolesuccinocarboxamide synthase | 5-amino-1-(5-phospho-D-ribosyl)imidazole-4-carboxylate + L-aspartate + ATP -> (S)-2-[5-Amino-1-(5-phospho-D-ribosyl)imidazole-4-carboxamido]succinate + ADP + H+ + phosphate | cytoplasm | 6.3.2.6 | ERR1022392.contigs.RAST.CDS.1442 | -